Amino sugar and nucleotide sugar metabolism in Lacticaseibacillus pantheris DSM 15945 = JCM 12539 = NBRC 106106
Subsystem of Lactobacillus pantheris DSM 15945 = JCM 12539 = NBRC 106106 (Tjmoutinho/Lactobacillus), a genome-scale metabolic model of Lacticaseibacillus pantheris DSM 15945 = JCM 12539 = NBRC 106106. It holds 15 reactions and 12 genes.
The model file names no subsystems; reactions are grouped by the subsystem or pathway that their identifiers have in BiGG, VMH, KEGG or MetaCyc, so a group may be only a fragment of its pathway.

- ATP + L-Arabinose ⇌ ADP + H+ + beta-L-Arabinose 1-phosphate in the cytosol. ATP:L-arabinose 1-phosphotransferase (EC 2.7.1.46), encoded by 1423783_._4_._peg_._2192.
- CDPparatose ⇌ CDPtyvelose in the cytosol. CDP-3,6-dideoxy-D-glucose 2-epimerase (EC 5.1.3.10), encoded by 1423783_._4_._peg_._1968.
- N-Acetyl-D-glucosamine 6-phosphate ⇌ N-Acetyl-D-glucosamine1-phosphate in the cytosol. N-Acetyl-D-glucosamine 1-phosphate 1,6-phosphomutase (EC 5.4.2.3), encoded by 1423783_._4_._peg_._382.
- UTP + N-Acetyl-D-glucosamine1-phosphate ⇌ PPi + UDP-N-acetylglucosamine in the cytosol. UTP:N-acetyl-alpha-D-glucosamine-1-phosphate uridylyltransferase (EC 2.7.7.23), encoded by 1423783_._4_._peg_._1502 and 1423783_._4_._peg_._1502.
- H2O + UDP-N-acetylglucosamine → UDP + N-Acetyl-D-mannosamine in the cytosol. UDP-N-acetyl-D-glucosamine 2-epimerase (EC 3.2.1.183, 5.1.3.14), encoded by 1423783_._4_._peg_._1968.
- UDP-N-acetylglucosamine ⇌ UDP-N-acetyl-D-galactosamine in the cytosol. UDP-N-acetyl-D-glucosamine 4-epimerase (EC 5.1.3.2, 5.1.3.7), encoded by 1423783_._4_._peg_._777.
- UDP-N-acetylglucosamine ⇌ UDP-N-acetyl-D-mannosamine in the cytosol. UDP-N-acetyl-D-glucosamine 2-epimerase (EC 5.1.3.14), encoded by 1423783_._4_._peg_._1968.
- UDP-N-acetylglucosamine + Phosphoenolpyruvate ⇌ Phosphate + UDP-N-acetylglucosamine enolpyruvate in the cytosol. Phosphoenolpyruvate:UDP-N-acetyl-D-glucosamine 1-carboxyvinyl-transferase (EC 2.5.1.7), encoded by 1423783_._4_._peg_._1491.
- NADP + UDP-MurNAc ⇌ NADPH + H+ + UDP-N-acetylglucosamine enolpyruvate in the cytosol. UDP-N-acetylmuramate:NADP+ oxidoreductase (EC 1.1.1.158, 1.3.1.98), encoded by 1423783_._4_._peg_._900.
- H2O + N-Acetyl-D-glucosamine 6-phosphate ⇌ Acetate + D-Glucosamine phosphate in the cytosol. N-Acetyl-D-glucosamine-6-phosphate amidohydrolase (EC 3.5.1.25), encoded by 1423783_._4_._peg_._1099.
- H2O + D-Glucosamine phosphate → NH3 + D-fructose-6-phosphate in the cytosol. D-glucosamine-6-phosphate aminohydrolase (ketol isomerizing) (EC 3.5.99.6), encoded by 1423783_._4_._peg_._347.
- D-Glucosamine1-phosphate ⇌ D-Glucosamine phosphate in the cytosol. D-Glucosamine 1-phosphate 1,6-phosphomutase (EC 5.4.2.10), encoded by 1423783_._4_._peg_._932.
- N-Acetyl-D-glucosamine 6-phosphate ⇌ N-Acetylmannosamine 6-phosphate in the cytosol. N-Acetyl-D-glucosamine 6-phosphate 2-epimerase (EC 5.1.3.9), encoded by 1423783_._4_._peg_._2021.
- Acetyl-CoA + D-Glucosamine1-phosphate → CoA + H+ + N-Acetyl-D-glucosamine1-phosphate in the cytosol. Acetyl-CoA:D-glucosamine-1-phosphate N-acetyltransferase (EC 2.3.1.157), encoded by 1423783_._4_._peg_._1502 and 1423783_._4_._peg_._1502.
- ATP + D-Galacturonate ⇌ ADP + H+ + D-Galacturonate 1-phosphate in the cytosol. ATP:D-galacturonate 1-phosphotransferase (EC 2.7.1.44), encoded by 1423783_._4_._peg_._523.

Genes: 1423783_._4_._peg_._2192, 1423783_._4_._peg_._1968, 1423783_._4_._peg_._777, 1423783_._4_._peg_._382, 1423783_._4_._peg_._1099, 1423783_._4_._peg_._347, 1423783_._4_._peg_._2021, 1423783_._4_._peg_._900, 1423783_._4_._peg_._1491, 1423783_._4_._peg_._1502, 1423783_._4_._peg_._523, 1423783_._4_._peg_._932